One subsystem of Citrobacter_portucalensis_Metacyc (JunGeng/Microbiota-D3), a genome-scale metabolic model of Citrobacter portucalensis: 3 reactions and 3 genes.

1. hydroxyethylthiazole kinase, EC 2.7.1.50
   ATP + 5-(2-hydroxyethyl)-4-methylthiazole → ADP + H+ + 4-methyl-5-(2-phosphooxyethyl)thiazole  (system)
   Genes: WP_079934526.1

2. TMP diphosphorylase;thiamine-phosphate diphosphorylase;thiamine monophosphate pyrophosphorylase;thiamine phosphate synthase, EC 2.5.1.3
   4-amino-2-methyl-5-(diphosphooxymethyl)pyrimidine + H+ + 4-methyl-5-(2-phosphooxyethyl)thiazole → diphosphate + thiamine phosphate  (system)
   Genes: WP_048215160.1

3. thiamine-monophosphate kinase;thiamine monophosphate kinase, EC 2.7.4.16
   ATP + thiamine phosphate → ADP + thiamine diphosphate  (system)
   Genes: thiL [WP_008783930.1]

Subsystem: thiamine salvage II